superpathway of branched chain amino acid biosynthesis in Theobroma cacao
Subsystem of Theobroma_cacao_SEED_model (dengxiao01/model_contorl), a genome-scale metabolic model of Theobroma cacao. It holds 4 reactions and 4 genes.
The model file names no subsystems; reactions are grouped by the subsystem or pathway that their identifiers have in BiGG, VMH, KEGG or MetaCyc, so a group may be only a fragment of its pathway.

1. acetohydroxy acid reductoisomerase d0 (rxn19027_d0), EC 1.1.1.86
   NADP + 2,3-dihydroxy-isovalerate <=> NADPH + H+ + (2S)-2-hydroxy-2-methyl-3-oxobutanoate  (stroma_0)
   Genes: Thecc1EG046687t1 or Thecc1EG046686t1 or Thecc1EG029710t1

2. 2,3-dihydroxy-3-methylvalerate dehydrogenase (isomerizing) (rxn19029_d0), EC 1.1.1.86
   NADP + 2,3-Dihydroxy-3-methylvalerate <=> NADPH + H+ + 2-Aceto-2-hydroxybutanoate  (stroma_0)
   Genes: Thecc1EG046687t1 or Thecc1EG046686t1 or Thecc1EG029710t1

3. alpha beta dihydroxyisovalerate dehydratase (rxn19544_c0), EC 4.2.1.9
   2,3-dihydroxy-isovalerate => H2O + 3-Methyl-2-oxobutanoate  (cytosol_0)
   Genes: Thecc1EG020385t1

4. alpha beta dihydroxyisovalerate dehydratase d0 (rxn19544_d0), EC 4.2.1.9
   2,3-dihydroxy-isovalerate => H2O + 3-Methyl-2-oxobutanoate  (stroma_0)
   Genes: Thecc1EG020385t1

Genes: Thecc1EG046687t1, Thecc1EG046686t1, Thecc1EG029710t1, Thecc1EG020385t1